Lactobacillus sakei strain MFPB19 (Tjmoutinho/Lactobacillus): Reactions with no subsystem (part 1 of 2)
Organism: Latilactobacillus sakei
261 reactions and 194 genes.

- H2O + N-Acyl-L-aspartate ⇌ L-Aspartate + Carboxylic acid in the cytosol. N-Acyl-L-aspartate amidohydrolase (EC 3.5.1.15), encoded by 1599__SBML_DOTHSBML_DOT__peg_._1915.
- H2O + gly-asp-L ⇌ Glycine + L-Aspartate in the cytosol. aminopeptidase (EC 3.4.13.18), encoded by 1599__SBML_DOTHSBML_DOT__peg_._1655.
- H2O + Gly-Phe ⇌ Glycine + L-Phenylalanine in the cytosol. Gly-Phe aminopeptidase (EC 3.4.11.2), encoded by 1599__SBML_DOTHSBML_DOT__peg_._1655.
- H2O + L-alanylglycine ⇌ Glycine + L-Alanine in the cytosol. aminopeptidase (EC 3.4.13.18), encoded by 1599__SBML_DOTHSBML_DOT__peg_._1655.
- H2O + Gly-Tyr ⇌ Glycine + L-Tyrosine in the cytosol. Gly-Try aminopeptidase (EC 3.4.11.2), encoded by 1599__SBML_DOTHSBML_DOT__peg_._1655.
- H2O + Gly-Gln ⇌ Glycine + L-Glutamine in the cytosol. aminopeptidase (EC 3.4.13.18), encoded by 1599__SBML_DOTHSBML_DOT__peg_._1655.
- H2O + Gly-Cys ⇌ Glycine + L-Cysteine in the cytosol. Gly-Cys aminopeptidase (EC 3.4.11.2), encoded by 1599__SBML_DOTHSBML_DOT__peg_._1655.
- H2O + gly-glu-L ⇌ L-Glutamate + Glycine in the cytosol. methionyl aminopeptidase, encoded by 1599__SBML_DOTHSBML_DOT__peg_._1655.
- ATP + L-Glutamate + 10-Formyltetrahydrofolate → ADP + Phosphate + H+ + 10-Formyl-THF-L-glutamate in the cytosol. 10-Formyltetrahydrofolate:L-glutamate ligase (ADP-forming) (EC 6.3.2.12, 6.3.2.17), encoded by (1599__SBML_DOTHSBML_DOT__peg_._1217 or 1599__SBML_DOTHSBML_DOT__peg_._963) and (1599__SBML_DOTHSBML_DOT__peg_._1217 or 1599__SBML_DOTHSBML_DOT__peg_._963).
- H2O + ala-L-glu-L ⇌ L-Glutamate + L-Alanine in the cytosol. methionyl aminopeptidase, encoded by 1599__SBML_DOTHSBML_DOT__peg_._1655.
- 2-Oxoglutarate + 4-Hydroxy-L-glutamate ⇌ L-Glutamate + 4-Hydroxy-2-oxoglutarate in the cytosol. 4-Hydroxy-L-glutamate:2-oxoglutarate aminotransferase (EC 2.6.1.23), encoded by 1599__SBML_DOTHSBML_DOT__peg_._425.
- ATP + L-Glutamate + H+ ⇌ ADP + L-Glutamyl 1-phosphate in the cytosol. ATP:L-glutamate 1-phosphotransferase (EC 2.7.2.13), encoded by 1599__SBML_DOTHSBML_DOT__peg_._655.
- 41.2914 ATP + 0.00793966 NAD + 0.00793966 NADP + 0.00793966 CoA + 0.00793966 FAD + 0.00793966 Pyridoxal phosphate + 0.00793966 S-Adenosyl-L-methionine + 0.261005 L-Glutamate + 0.00793966 Heme + 0.00793966 Mn2+ + 0.409331 Glycine + 0.00793966 Zn2+ + 0.267561 L-Alanine + 0.0424026 GTP + 0.323695 L-Lysine + 0.148326 L-Aspartate + 0.00793966 GSH + 0.00793966 Sulfate + 0.193398 L-Arginine + 0.0261242 CTP + 0.261005 L-Glutamine + 0.216753 L-Serine + 0.00793966 TPP + 0.00793966 Cu2+ + 0.113498 L-Methionine + 0.0282247 UTP + 0.00793966 Ca2+ + 0.0544956 L-Tryptophan + 0.176189 L-Phenylalanine + 41.257 H+ + 0.11104 L-Tyrosine + 0.056954 L-Cysteine + 0.00793966 Tetrahydrofolate + 0.00793966 Cl- + 0.34746 L-Leucine + 0.0158406 dATP + 0.00793966 Putrescine + 0.0819482 L-Histidine + 0.161028 L-Proline + 0.148326 L-Asparagine + 0.00793966 Co2+ + 0.307716 L-Valine + 0.186842 L-Threonine + 0.00793966 Calomide + 0.00793966 10-Formyltetrahydrofolate + 0.00793966 K+ + 0.00793966 Riboflavin + 0.0110352 dGTP + 0.00793966 Mg + 0.00793966 Spermidine + 0.270429 L-Isoleucine + 0.00793966 5-Methyltetrahydrofolate + 0.0110352 dCTP + 0.0158406 TTP + 0.00793966 Siroheme + 0.00180606 Bactoprenyl diphosphate + 0.00793966 Fe2+ + 0.00793966 fe3 + 0.00180606 tcam + 0.00793966 ACP + 0.00793966 2-Demethylmenaquinone 8 + 0.00793966 Menaquinone 8 + 0.00858713 phosphatidylethanolamine dioctadecanoyl + 0.00858713 Phosphatidylglycerol dioctadecanoyl + 0.00793966 Ubiquinone-8 + 0.00180606 Peptidoglycan polymer (n subunits) + 0.00180606 glycerol teichoic acid (n=45), linked, unsubstituted + 0.00180606 glycerol teichoic acid (n=45), linked, D-ala substituted + 0.00180606 glycerol teichoic acid (n=45), linked, glucose substituted + 0.00858713 Diisoheptadecanoylphosphatidylethanolamine + 0.00858713 Dianteisoheptadecanoylphosphatidylethanolamine + 0.00858713 Diisoheptadecanoylphosphatidylglycerol + 0.00858713 Dianteisoheptadecanoylphosphatidylglycerol + 0.00180606 Stearoyllipoteichoic acid (n=24), linked, unsubstituted + 0.00180606 Isoheptadecanoyllipoteichoic acid (n=24), linked, unsubstituted + 0.00180606 Anteisoheptadecanoyllipoteichoic acid (n=24), linked, unsubstituted + 0.00180606 Stearoyllipoteichoic acid (n=24), linked, glucose substituted + 0.00180606 Isoheptadecanoyllipoteichoic acid (n=24), linked, glucose substituted + 0.00180606 Anteisoheptadecanoyllipoteichoic acid (n=24), linked, glucose substituted + 0.00180606 Stearoyllipoteichoic acid (n=24), linked, N-acetyl-D-glucosamine + 0.00180606 Isoheptadecanoyllipoteichoic acid (n=24), linked, N-acetyl-D-glucosamine + 0.00180606 Anteisoheptadecanoyllipoteichoic acid (n=24), linked, N-acetyl-D-glucosamine + 0.00180606 Stearoyllipoteichoic acid (n=24), linked, D-alanine substituted + 0.00180606 Isoheptadecanoyllipoteichoic acid (n=24), linked, D-alanine substituted + 0.00180606 Anteisoheptadecanoyllipoteichoic acid (n=24), linked, D-alanine substituted + 0.00858713 Stearoylcardiolipin (B. subtilis) + 0.00858713 Isoheptadecanoylcardiolipin (B. subtilis) + 0.00858713 Anteisoheptadecanoylcardiolipin (B. subtilis) + Protein biosynthesis + DNA replication + RNA transcription → 45.354 H2O + 41.257 ADP + 41.2491 Phosphate + 0.184898 PPi + 0.00793966 Dimethylbenzimidazole + 0.00793966 Cobinamide + Biomass + 0.00793966 apo-ACP + 0.00722423 Peptidoglycan polymer (n-1 subunits) in the cytosol. GramPositiveBiomass auto biomass, no gene assigned.
- Undecaprenyl-diphospho-N-acetylmuramoyl--N-acetylglucosamine-L-ala-D-glu-meso-2-6-diaminopimeloyl-D-ala-D-ala + Peptidoglycan polymer (n-1 subunits) ⇌ Bactoprenyl diphosphate + Peptidoglycan polymer (n subunits) in the cytosol. Peptidoglycan subunit synthesis, encoded by 1599__SBML_DOTHSBML_DOT__peg_._1028 or 1599__SBML_DOTHSBML_DOT__peg_._474 or 1599__SBML_DOTHSBML_DOT__peg_._673.
- Prenol-45n teichoic acid-glucose substituted + Peptidoglycan polymer (n-1 subunits) → H+ + Undecaprenylphosphate + glycerol teichoic acid (n=45), linked, glucose substituted in the cytosol. Teichoic acid (glucose substituted) export (EC 3.6.3.40), no gene assigned.
- Prenol-45n teichoic acid + Peptidoglycan polymer (n-1 subunits) → H+ + Undecaprenylphosphate + glycerol teichoic acid (n=45), linked, unsubstituted in the cytosol. Teichoic acid (unsubstituted) export (EC 3.6.3.40), no gene assigned.
- Prenol-45n teichoic acid-alanine substituted + Peptidoglycan polymer (n-1 subunits) → H+ + Undecaprenylphosphate + glycerol teichoic acid (n=45), linked, D-ala substituted in the cytosol. Teichoic acid (D-alanine substituted) export (EC 3.6.3.40), no gene assigned.
- H2O + ala-L-Thr-L ⇌ L-Alanine + L-Threonine in the cytosol. methionyl aminopeptidase, encoded by 1599__SBML_DOTHSBML_DOT__peg_._1655.
- H2O + Ala-Gln ⇌ L-Alanine + L-Glutamine in the cytosol. aminopeptidase (EC 3.4.13.18), encoded by 1599__SBML_DOTHSBML_DOT__peg_._1655.
- H2O + ala-L-asp-L ⇌ L-Alanine + L-Aspartate in the cytosol. aminopeptidase (EC 3.4.13.18), encoded by 1599__SBML_DOTHSBML_DOT__peg_._1655.
- H2O + Ala-His ⇌ L-Alanine + L-Histidine in the cytosol. aminopeptidase (EC 3.4.13.18), encoded by 1599__SBML_DOTHSBML_DOT__peg_._1655.
- H2O + H+ + met-L-ala-L ⇌ L-Alanine + L-Methionine in the cytosol. methionyl aminopeptidase, encoded by 1599__SBML_DOTHSBML_DOT__peg_._1655.
- H2O + Gly-Met ⇌ Glycine + L-Methionine in the cytosol. aminopeptidase (EC 3.4.13.18), encoded by 1599__SBML_DOTHSBML_DOT__peg_._1655.
- H2O + Gly-Leu ⇌ Glycine + L-Leucine in the cytosol. Gly-Leu aminopeptidase (EC 3.4.11.2), encoded by 1599__SBML_DOTHSBML_DOT__peg_._1655.
- H2O + Glycodeoxycholate ⇌ Glycine + Deoxycholate in the cytosol. Glycodeoxycholate amidohydrolase (EC 3.5.1.24), encoded by 1599__SBML_DOTHSBML_DOT__peg_._975.
- H2O + gly-asn-L ⇌ Glycine + L-Asparagine in the cytosol. methionyl aminopeptidase, encoded by 1599__SBML_DOTHSBML_DOT__peg_._1655.
- H2O + Taurodeoxycholate ⇌ Taurine + Deoxycholate in the cytosol. Taurodeoxycholate amidohydrolase (EC 3.5.1.24), encoded by 1599__SBML_DOTHSBML_DOT__peg_._975.
- ATP + L-Tyrosine + L-Cysteine + 1-deoxy-D-xylulose5-phosphate → H2O + CO2 + PPi + AMP + L-Alanine + 2 H+ + 4-Methyl-5--2-phosphoethyl-thiazole + 4-Hydroxy-benzylalcohol in the cytosol. thiazole phosphate synthesis, encoded by 1599__SBML_DOTHSBML_DOT__peg_._903.
- H2O + O-Acylcarnitine ⇌ Carboxylic acid + H+ + Carnitine in the cytosol. O-Acylcarnitine acylhydrolase (EC 3.1.1.28), encoded by 1599__SBML_DOTHSBML_DOT__peg_._528.
- H2O + Acyl-CoA ⇌ CoA + Carboxylic acid + 2 H+ in the cytosol. Acyl-CoA hydrolase (EC 3.1.2.18, 3.1.2.19, 3.1.2.20), encoded by 1599__SBML_DOTHSBML_DOT__peg_._753.
- H2O + Amide ⇌ NH3 + Carboxylic acid in the cytosol. rxn07056 (EC 3.5.1.1, 3.5.1.12, 3.5.1.19), encoded by 1599__SBML_DOTHSBML_DOT__peg_._236.
- 24 UDP-glucose + Palmitoyllipoteichoic acid (n=24), linked, unsubstituted ⇌ 24 UDP + Palmitoyllipoteichoic acid (n=24), linked, glucose substituted in the cytosol. palmitoyl-lipoteichoic acid synthesis (n=24), linked, glucose substituted (EC 2.4.1.52), encoded by 1599__SBML_DOTHSBML_DOT__peg_._1713.
- CoA + Myristoyl-ACP ⇌ Myristoyl-CoA + ACP in the cytosol. [Acyl-carrier-protein] acetyltransferase, encoded by 1599__SBML_DOTHSBML_DOT__peg_._928.
- CoA + H+ + Octodecanoyl-ACP ⇌ strcoa + ACP in the cytosol. stearyl-ACP:[acyl-carrier-protein] transferase (EC 2.3.1.3), encoded by 1599__SBML_DOTHSBML_DOT__peg_._928.
- CoA + 2 H+ + 13-methyl-tetra-decanoyl-ACP ⇌ fa3coa + ACP in the cytosol. 13-methyl-tetra-decanoyl-ACP:[acyl-carrier-protein] transferase (EC 2.3.1.0), encoded by 1599__SBML_DOTHSBML_DOT__peg_._928.
- 2-Methylbutyryl-CoA + ACP ⇌ CoA + H+ + 2-methylbutyryl-ACP in the cytosol. 2-methylbutanoyl-CoA:[acyl-carrier-protein] transferase (EC 2.3.1.0), encoded by 1599__SBML_DOTHSBML_DOT__peg_._928.
- Malonyl-acyl-carrierprotein- + 2-methylbutyryl-ACP → CO2 + ACP + 4-methyl-3-oxo-hexanoyl-ACP in the cytosol. 4-methyl-3-oxo-hexanoyl-ACP:malonyl-[acyl-carrier-protein] C-acyltransferase (decarboxylating) (EC 2.3.1.0), encoded by 1599__SBML_DOTHSBML_DOT__peg_._926 and 1599__SBML_DOTHSBML_DOT__peg_._930.
- Isobutyryl-CoA + ACP ⇌ CoA + H+ + isobutyryl-ACP in the cytosol. 2-methylpropionyl-CoA:[acyl-carrier-protein] transferase (EC 2.3.1.0), encoded by 1599__SBML_DOTHSBML_DOT__peg_._928.
- Malonyl-acyl-carrierprotein- + isobutyryl-ACP → CO2 + ACP + 4-methyl-3-oxo-pentanoyl-ACP in the cytosol. 2-methylpropionyl-ACP:malonyl-[acyl-carrier-protein] C-acyltransferase (decarboxylating) (EC 2.3.1.0), encoded by 1599__SBML_DOTHSBML_DOT__peg_._926 and 1599__SBML_DOTHSBML_DOT__peg_._930.
- CoA + 2 H+ + 14-methyl-hexa-decanoyl-ACP ⇌ fa12coa + ACP in the cytosol. 14-methyl-hexa-decanoyl-ACP:[acyl-carrier-protein] transferase (EC 2.3.1.0), encoded by 1599__SBML_DOTHSBML_DOT__peg_._928.
- fa12coa + 1-anteisoheptadecanoyl-sn-glycerol 3-phosphate → CoA + H+ + 1,2-dianteisoheptadecanoyl-sn-glycerol 3-phosphate in the cytosol. anteisoheptadecanoyl-1-acylglycerol-3-phosphate O-acyltransferase (EC 2.3.1.51), no gene assigned.
- CTP + 1,2-dianteisoheptadecanoyl-sn-glycerol 3-phosphate ⇌ PPi + H+ + CDP-1,2-dianteisoheptadecanoylglycerol in the cytosol. anteisoheptadecanoyl-phosphatidate cytidylyltransferase (EC 2.7.7.41), encoded by 1599__SBML_DOTHSBML_DOT__peg_._1392.
- Glycerol-3-phosphate + CDP-1,2-dianteisoheptadecanoylglycerol ⇌ CMP + Dianteisoheptadecanoylphosphatidylglycerophosphate in the cytosol. anteisoheptadecanoyl-CDPdiacylglycerol:sn-glycerol-3-phosphate 3-phosphatidyltransferase (EC 2.7.8.5), encoded by 1599__SBML_DOTHSBML_DOT__peg_._544.
- H2O + Dianteisoheptadecanoylphosphatidylglycerophosphate → Phosphate + H+ + Dianteisoheptadecanoylphosphatidylglycerol in the cytosol. anteisoheptadecanoyl-Phosphatidylglycerophosphate phosphohydrolase (EC 3.1.3.27), no gene assigned.
- 2 Dianteisoheptadecanoylphosphatidylglycerol → Glycerol + Anteisoheptadecanoylcardiolipin (B. subtilis) in the cytosol. anteisoheptadecanoyl-cardiolipin synthase, no gene assigned.
- H2O + Glycerophosphoglycerol ⇌ H+ + Glycerol-3-phosphate + Glycerol in the cytosol. Glycerophosphodiester phosphodiesterase (Glycerophosphoglycerol) (EC 3.1.4.46), encoded by 1599__SBML_DOTHSBML_DOT__peg_._297 or 1599__SBML_DOTHSBML_DOT__peg_._483 or 1599__SBML_DOTHSBML_DOT__peg_._650.
- Glycerol-3-phosphate + CDP-1,2-diisopentadecanoylglycerol ⇌ CMP + Diisopentadecanoylphosphatidylglycerophosphate in the cytosol. isopentadecanoyl-CDPdiacylglycerol:sn-glycerol-3-phosphate 3-phosphatidyltransferase (EC 2.7.8.5), encoded by 1599__SBML_DOTHSBML_DOT__peg_._544.
- Glycerol-3-phosphate + CDP-1,2-dianteisopentadecanoylglycerol ⇌ CMP + Dianteisopentadecanoylphosphatidylglycerophosphate in the cytosol. anteisopentadecanoyl-CDPdiacylglycerol:sn-glycerol-3-phosphate 3-phosphatidyltransferase (EC 2.7.8.5), encoded by 1599__SBML_DOTHSBML_DOT__peg_._544.
- Glycerol-3-phosphate + CDP-1,2-dihexadecanoylglycerol ⇌ CMP + Phosphatidylglycerophosphate dihexadecanoyl in the cytosol. Phosphatidylglycerol synthase (n-C16:0) (EC 2.7.8.5), encoded by 1599__SBML_DOTHSBML_DOT__peg_._544.
- Glycerol-3-phosphate + CDP-1,2-dioctadec-11-enoylglycerol ⇌ CMP + Phosphatidylglycerophosphate dioctadec-11-enoyl in the cytosol. Phosphatidylglycerol synthase (n-C18:1) (EC 2.7.8.5), encoded by 1599__SBML_DOTHSBML_DOT__peg_._544.
- Glycerol-3-phosphate + CDP-1,2-diisohexadecanoylglycerol ⇌ CMP + Diisohexadecanoylphosphatidylglycerophosphate in the cytosol. isohexadecanoyl-CDPdiacylglycerol:sn-glycerol-3-phosphate 3-phosphatidyltransferase (EC 2.7.8.5), encoded by 1599__SBML_DOTHSBML_DOT__peg_._544.
- Glycerol-3-phosphate + Menaquinone 8 → Glycerone-phosphate + Menaquinol 8 in the cytosol. glycerol-3-phosphate dehydrogenase (menaquinone-8) (EC 1.1.99.5), encoded by 1599__SBML_DOTHSBML_DOT__peg_._759.
- Glycerol-3-phosphate + CDP-1,2-dioctadecanoylglycerol ⇌ CMP + Phosphatidylglycerophosphate dioctadecanoyl in the cytosol. Phosphatidylglycerol synthase (n-C18:0) (EC 2.7.8.5), encoded by 1599__SBML_DOTHSBML_DOT__peg_._544.
- Glycerol-3-phosphate + CDP-1,2-ditetradec-7-enoylglycerol ⇌ CMP + Phosphatidylglycerophosphate ditetradec-7-enoyl in the cytosol. Phosphatidylglycerol synthase (n-C14:1) (EC 2.7.8.5), encoded by 1599__SBML_DOTHSBML_DOT__peg_._544.
- Glycerol-3-phosphate + CDP-1,2-ditetradecanoylglycerol ⇌ CMP + Phosphatidylglycerophosphate ditetradecanoyl in the cytosol. Phosphatidylglycerol synthase (n-C14:0) (EC 2.7.8.5), encoded by 1599__SBML_DOTHSBML_DOT__peg_._544.
- Glycerol-3-phosphate + CDP-1,2-diisoheptadecanoylglycerol ⇌ CMP + Diisoheptadecanoylphosphatidylglycerophosphate in the cytosol. isoheptadecanoyl-CDPdiacylglycerol:sn-glycerol-3-phosphate 3-phosphatidyltransferase (EC 2.7.8.5), encoded by 1599__SBML_DOTHSBML_DOT__peg_._544.
- H2O + Diisoheptadecanoylphosphatidylglycerophosphate → Phosphate + H+ + Diisoheptadecanoylphosphatidylglycerol in the cytosol. isoheptadecanoyl-Phosphatidylglycerophosphate phosphohydrolase (EC 3.1.3.27), no gene assigned.
- 2 Diisoheptadecanoylphosphatidylglycerol → Glycerol + Isoheptadecanoylcardiolipin (B. subtilis) in the cytosol. isoheptadecanoyl-cardiolipin synthase, no gene assigned.
- Glycerol-3-phosphate + CDP-1,2-diisotetradecanoylglycerol ⇌ CMP + Diisotetradecanoylphosphatidylglycerophosphate in the cytosol. isotetradecanoyl-CDPdiacylglycerol:sn-glycerol-3-phosphate 3-phosphatidyltransferase (EC 2.7.8.5), encoded by 1599__SBML_DOTHSBML_DOT__peg_._544.
- Glycerol-3-phosphate + CDP-1,2-didodecanoylglycerol ⇌ CMP + Phosphatidylglycerophosphate didodecanoyl in the cytosol. Phosphatidylglycerol synthase (n-C12:0) (EC 2.7.8.5), encoded by 1599__SBML_DOTHSBML_DOT__peg_._544.
- Glycerol-3-phosphate + CDP-1,2-dihexadec-9-enoylglycerol ⇌ CMP + Phosphatidylglycerophosphate dihexadec-9-enoyl in the cytosol. Phosphatidylglycerol synthase (n-C16:1) (EC 2.7.8.5), encoded by 1599__SBML_DOTHSBML_DOT__peg_._544.
- Glycerol-3-phosphate + fa12coa → CoA + 1-anteisoheptadecanoyl-sn-glycerol 3-phosphate in the cytosol. anteisoheptadecanoyl-glycerol-3-phosphate O-acyltransferase (EC 2.3.1.15), no gene assigned.
- 2 H+ + Glycerol-3-phosphate + ocdca → H2O + 2-octadecanoyl-sn-glycerol 3-phosphate in the cytosol. Lysophospholipase L2 (2-acylglycerophosphotidate, n-C18:0) (EC 3.1.1.5), no gene assigned.
- H+ + ocdca + 2-octadecanoyl-sn-glycerol 3-phosphate → H2O + 1,2-dioctadecanoyl-sn-glycerol 3-phosphate in the cytosol. Phospholipase A1 (phosphatidate, n-C18:0) (periplasm) (EC 3.1.1.32), no gene assigned.
- CTP + 1,2-dioctadecanoyl-sn-glycerol 3-phosphate ⇌ PPi + H+ + CDP-1,2-dioctadecanoylglycerol in the cytosol. CDP-diacylglycerol synthetase (n-C18:0) (EC 2.7.7.41), encoded by 1599__SBML_DOTHSBML_DOT__peg_._1392.
- ADP + 1,2-dioctadecanoyl-sn-glycerol 3-phosphate → ATP + 1,2-Diacyl-sn-glycerol dioctadecanoyl in the cytosol. diacylglycerol kinase (n-C18:0) (EC 2.7.1.107), no gene assigned.
- UDP-glucose + 1,2-Diacyl-sn-glycerol dioctadecanoyl → UDP + Monoglucosyl-1,2 distearoylglycerol in the cytosol. stearoyl-UDP-glucosyltransferase (monoglucosyl), no gene assigned.
- UDP-glucose + Monoglucosyl-1,2 distearoylglycerol → UDP + Diglucosyl-1,2 distearoylglycerol in the cytosol. stearoyl-UDP-glucosyltransferase (diglucosyl), no gene assigned.
- 24 CDPglycerol + Diglucosyl-1,2 distearoylglycerol → 24 CMP + 24 H+ + Stearoyllipoteichoic acid (n=24), linked, unsubstituted in the cytosol. stearoyl-lipoteichoic acid synthesis (n=24), linked, unsubstituted (EC 2.7.8.12), no gene assigned.
- 24 UDP-glucose + Stearoyllipoteichoic acid (n=24), linked, unsubstituted ⇌ 24 UDP + Stearoyllipoteichoic acid (n=24), linked, glucose substituted in the cytosol. stearoyl-lipoteichoic acid synthesis (n=24), linked, glucose substituted (EC 2.4.1.52), encoded by 1599__SBML_DOTHSBML_DOT__peg_._1713.
- 24 ATP + 24 D-Alanine + Stearoyllipoteichoic acid (n=24), linked, unsubstituted → 24 PPi + 24 AMP + 48 H+ + Stearoyllipoteichoic acid (n=24), linked, D-alanine substituted in the cytosol. stearoyl-lipoteichoic acid synthesis (n=24), unlinked, D-alanine substituted, encoded by 1599__SBML_DOTHSBML_DOT__peg_._452.
- 24 UDP-N-acetylglucosamine + Stearoyllipoteichoic acid (n=24), linked, unsubstituted → 24 UDP + Stearoyllipoteichoic acid (n=24), linked, N-acetyl-D-glucosamine in the cytosol. stearoyl-lipoteichoic acid synthesis (n=24), linked, N-acetylglucosamine substituted (EC 2.7.8.-), no gene assigned.
- Glycerol-3-phosphate + fa11coa → CoA + 1-isoheptadecanoyl-sn-glycerol 3-phosphate in the cytosol. isoheptadecanoyl-glycerol-3-phosphate O-acyltransferase (EC 2.3.1.15), no gene assigned.
- fa11coa + 1-isoheptadecanoyl-sn-glycerol 3-phosphate → CoA + H+ + 1,2-diisoheptadecanoyl-sn-glycerol 3-phosphate in the cytosol. isoheptadecanoyl-1-acylglycerol-3-phosphate O-acyltransferase (EC 2.3.1.51), no gene assigned.
- CTP + 1,2-diisoheptadecanoyl-sn-glycerol 3-phosphate ⇌ PPi + H+ + CDP-1,2-diisoheptadecanoylglycerol in the cytosol. isoheptadecanoyl-phosphatidate cytidylyltransferase (EC 2.7.7.41), encoded by 1599__SBML_DOTHSBML_DOT__peg_._1392.
- L-Serine + CDP-1,2-diisoheptadecanoylglycerol → CMP + 2 H+ + Diisoheptadecanoylphosphatidylserine in the cytosol. isoheptadecanoyl-CDPdiacylglycerol-serine O-phosphatidyltransferase (EC 2.7.8.8), no gene assigned.
- 2 H+ + Diisoheptadecanoylphosphatidylserine → CO2 + Diisoheptadecanoylphosphatidylethanolamine in the cytosol. isoheptadecanoyl-phosphatidylserine decarboxylase (EC 4.1.1.65), no gene assigned.
- ADP + 1,2-diisoheptadecanoyl-sn-glycerol 3-phosphate → ATP + 1,2-Diisoheptadecanoyl-sn-glycerol in the cytosol. isoheptadecanoyl-Diacylglycerol kinase (EC 2.7.1.107), no gene assigned.
- UDP-glucose + 1,2-Diisoheptadecanoyl-sn-glycerol → UDP + Monoglucosyl-1,2 diisoheptadecanoylglycerol in the cytosol. isoheptadecanoyl-UDP-glucosyltransferase (monoglucosyl), no gene assigned.
- UDP-glucose + Monoglucosyl-1,2 diisoheptadecanoylglycerol → UDP + Diglucosyl-1,2 diisoheptadecanoylglycerol in the cytosol. isoheptadecanoyl-UDP-glucosyltransferase (diglucosyl), no gene assigned.
- 24 CDPglycerol + Diglucosyl-1,2 diisoheptadecanoylglycerol → 24 CMP + 24 H+ + Isoheptadecanoyllipoteichoic acid (n=24), linked, unsubstituted in the cytosol. isoheptadecanoyl-lipoteichoic acid synthesis (n=24), linked, unsubstituted (EC 2.7.8.12), no gene assigned.
- 24 UDP-glucose + Isoheptadecanoyllipoteichoic acid (n=24), linked, unsubstituted ⇌ 24 UDP + Isoheptadecanoyllipoteichoic acid (n=24), linked, glucose substituted in the cytosol. isoheptadecanoyl-lipoteichoic acid synthesis (n=24), linked, glucose substituted (EC 2.4.1.52), encoded by 1599__SBML_DOTHSBML_DOT__peg_._1713.
- 24 ATP + 24 D-Alanine + Isoheptadecanoyllipoteichoic acid (n=24), linked, unsubstituted → 24 PPi + 24 AMP + 48 H+ + Isoheptadecanoyllipoteichoic acid (n=24), linked, D-alanine substituted in the cytosol. isoheptadecanoyl-lipoteichoic acid synthesis (n=24), unlinked, D-alanine substituted, encoded by 1599__SBML_DOTHSBML_DOT__peg_._452.
- 24 UDP-N-acetylglucosamine + Isoheptadecanoyllipoteichoic acid (n=24), linked, unsubstituted → 24 UDP + Isoheptadecanoyllipoteichoic acid (n=24), linked, N-acetyl-D-glucosamine in the cytosol. isoheptadecanoyl-lipoteichoic acid synthesis (n=24), linked, N-acetylglucosamine substituted (EC 2.7.8.-), no gene assigned.
- L-Serine + CDP-1,2-dianteisoheptadecanoylglycerol → CMP + 2 H+ + Dianteisoheptadecanoylphosphatidylserine in the cytosol. anteisoheptadecanoyl-CDPdiacylglycerol-serine O-phosphatidyltransferase (EC 2.7.8.8), no gene assigned.
- 2 H+ + Dianteisoheptadecanoylphosphatidylserine → CO2 + Dianteisoheptadecanoylphosphatidylethanolamine in the cytosol. anteisoheptadecanoyl-phosphatidylserine decarboxylase (EC 4.1.1.65), no gene assigned.
- ADP + 1,2-dianteisoheptadecanoyl-sn-glycerol 3-phosphate → ATP + 1,2-Dianteisoheptadecanoyl-sn-glycerol in the cytosol. anteisoheptadecanoyl-Diacylglycerol kinase (EC 2.7.1.107), no gene assigned.
- UDP-glucose + 1,2-Dianteisoheptadecanoyl-sn-glycerol → UDP + Monoglucosyl-1,2 dianteisoheptadecanoylglycerol in the cytosol. anteisoheptadecanoyl-UDP-glucosyltransferase (monoglucosyl), no gene assigned.
- UDP-glucose + Monoglucosyl-1,2 dianteisoheptadecanoylglycerol → UDP + Diglucosyl-1,2 dianteisoheptadecanoylglycerol in the cytosol. anteisoheptadecanoyl-UDP-glucosyltransferase (diglucosyl), no gene assigned.
- 24 CDPglycerol + Diglucosyl-1,2 dianteisoheptadecanoylglycerol → 24 CMP + 24 H+ + Anteisoheptadecanoyllipoteichoic acid (n=24), linked, unsubstituted in the cytosol. anteisoheptadecanoyl-lipoteichoic acid synthesis (n=24), linked, unsubstituted (EC 2.7.8.12), no gene assigned.
- 24 UDP-glucose + Anteisoheptadecanoyllipoteichoic acid (n=24), linked, unsubstituted ⇌ 24 UDP + Anteisoheptadecanoyllipoteichoic acid (n=24), linked, glucose substituted in the cytosol. anteisoheptadecanoyl-lipoteichoic acid synthesis (n=24), linked, glucose substituted (EC 2.4.1.52), encoded by 1599__SBML_DOTHSBML_DOT__peg_._1713.
- 24 ATP + 24 D-Alanine + Anteisoheptadecanoyllipoteichoic acid (n=24), linked, unsubstituted → 24 PPi + 24 AMP + 48 H+ + Anteisoheptadecanoyllipoteichoic acid (n=24), linked, D-alanine substituted in the cytosol. anteisoheptadecanoyl-lipoteichoic acid synthesis (n=24), unlinked, D-alanine substituted, encoded by 1599__SBML_DOTHSBML_DOT__peg_._452.
- 24 UDP-N-acetylglucosamine + Anteisoheptadecanoyllipoteichoic acid (n=24), linked, unsubstituted → 24 UDP + Anteisoheptadecanoyllipoteichoic acid (n=24), linked, N-acetyl-D-glucosamine in the cytosol. anteisoheptadecanoyl-lipoteichoic acid synthesis (n=24), linked, N-acetylglucosamine substituted (EC 2.7.8.-), no gene assigned.
- CoA + 2 H+ + 12-methyl-tetra-decanoyl-ACP ⇌ fa4coa + ACP in the cytosol. 12-methyl-tetra-decanoyl-ACP:[acyl-carrier-protein] transferase (EC 2.3.1.0), encoded by 1599__SBML_DOTHSBML_DOT__peg_._928.
- CoA + 2 H+ + 12-methyl-tridecanoyl-ACP ⇌ fa1coa + ACP in the cytosol. 12-methyl-tridecanoyl-ACP:[acyl-carrier-protein] transferase (EC 2.3.1.0), encoded by 1599__SBML_DOTHSBML_DOT__peg_._928.
- CoA + 2 H+ + 15-methyl-hexa-decanoyl-ACP ⇌ fa11coa + ACP in the cytosol. 15-methyl-hexa-decanoyl-ACP:[acyl-carrier-protein] transferase (EC 2.3.1.0), encoded by 1599__SBML_DOTHSBML_DOT__peg_._928.
- CoA + 2 H+ + 14-methyl-pentadecanoyl-ACP ⇌ fa6coa + ACP in the cytosol. 14-methyl-pentadecanoyl-ACP:[acyl-carrier-protein] transferase (EC 2.3.1.0), encoded by 1599__SBML_DOTHSBML_DOT__peg_._928.
- Isovaleryl-CoA + ACP ⇌ CoA + H+ + isovaleryl-ACP in the cytosol. 3-methylbutanoyl-CoA:[acyl-carrier-protein] transferase (EC 2.3.1.0), encoded by 1599__SBML_DOTHSBML_DOT__peg_._928.
- Malonyl-acyl-carrierprotein- + isovaleryl-ACP → CO2 + ACP + 5-methyl-3-oxo-hexanoyl-ACP in the cytosol. 3-methylbutanoyl-ACP:malonyl-[acyl-carrier-protein] C-acyltransferase (decarboxylating) (EC 2.3.1.0), encoded by 1599__SBML_DOTHSBML_DOT__peg_._926 and 1599__SBML_DOTHSBML_DOT__peg_._930.
- NADPH + H+ + 5-methyl-3-oxo-hexanoyl-ACP → NADP + 5-methyl-3-hydroxy-hexanoyl-ACP in the cytosol. 5-methyl-3-oxo-hexanoyl-ACP:NADP+ oxidoreductase (EC 1.1.1.0), no gene assigned.
- 5-methyl-3-hydroxy-hexanoyl-ACP → H2O + 5-methyl-trans-hex-2-enoyl-ACP in the cytosol. 5-methyl-3-hydroxy-hexanoyl-ACP hydro-lyase (EC 4.2.1.0), no gene assigned.
- NADH + H+ + 5-methyl-trans-hex-2-enoyl-ACP → NAD + 5-methyl-hexanoyl-ACP in the cytosol. 5-methyl-trans-hex-2-enoyl-ACP:NAD+ oxidoreductase (A-specific) (EC 1.3.1.0), encoded by 1599__SBML_DOTHSBML_DOT__peg_._936.
- Malonyl-acyl-carrierprotein- + 5-methyl-hexanoyl-ACP → CO2 + ACP + 7-methyl-3-oxo-octanoyl-ACP in the cytosol. 5-methyl-hexanoyl-ACP:malonyl-[acyl-carrier-protein] C-acyltransferase (decarboxylating) (EC 2.3.1.0), encoded by 1599__SBML_DOTHSBML_DOT__peg_._926 and 1599__SBML_DOTHSBML_DOT__peg_._930.
- NADPH + H+ + 7-methyl-3-oxo-octanoyl-ACP → NADP + 7-methyl-3-hydroxy-octanoyl-ACP in the cytosol. 7-methyl-3-oxo-octanoyl-ACP:NADP+ oxidoreductase (EC 1.1.1.0), no gene assigned.
- 7-methyl-3-hydroxy-octanoyl-ACP → H2O + 7-methyl-trans-oct-2-enoyl-ACP in the cytosol. 7-methyl-3-hydroxy-octanoyl-ACP hydro-lyase (EC 4.2.1.0), no gene assigned.
- NADH + H+ + 7-methyl-trans-oct-2-enoyl-ACP → NAD + 7-methyl-octanoyl-ACP in the cytosol. 7-methyl-trans-oct-2-enoyl-ACP:NAD+ oxidoreductase (A-specific) (EC 1.3.1.0), encoded by 1599__SBML_DOTHSBML_DOT__peg_._936.
- Malonyl-acyl-carrierprotein- + 7-methyl-octanoyl-ACP → CO2 + ACP + 9-methyl-3-oxo-decanoyl-ACP in the cytosol. 7-methyl-octanoyl-ACP:malonyl-[acyl-carrier-protein] C-acyltransferase (decarboxylating) (EC 2.3.1.0), encoded by 1599__SBML_DOTHSBML_DOT__peg_._926 and 1599__SBML_DOTHSBML_DOT__peg_._930.
- NADPH + H+ + 9-methyl-3-oxo-decanoyl-ACP → NADP + 9-methyl-3-hydroxy-decanoyl-ACP in the cytosol. 9-methyl-3-oxo-decanoyl-ACP:NADP+ oxidoreductase (EC 1.1.1.0), no gene assigned.
- 9-methyl-3-hydroxy-decanoyl-ACP → H2O + 9-methyl-trans-dec-2-enoyl-ACP in the cytosol. 9-methyl-3-hydroxy-decanoyl-ACP hydro-lyase (EC 4.2.1.0), no gene assigned.
- NADH + H+ + 9-methyl-trans-dec-2-enoyl-ACP → NAD + 9-methyl-decanoyl-ACP in the cytosol. 9-methyl-trans-dec-2-enoyl-ACP:NAD+ oxidoreductase (A-specific) (EC 1.3.1.0), encoded by 1599__SBML_DOTHSBML_DOT__peg_._936.
- Malonyl-acyl-carrierprotein- + 9-methyl-decanoyl-ACP → CO2 + ACP + 11-methyl-3-oxo-dodecanoyl-ACP in the cytosol. 9-methyl-decanoyl-ACP:malonyl-[acyl-carrier-protein] C-acyltransferase (decarboxylating) (EC 2.3.1.0), encoded by 1599__SBML_DOTHSBML_DOT__peg_._926 and 1599__SBML_DOTHSBML_DOT__peg_._930.
- NADPH + H+ + 11-methyl-3-oxo-dodecanoyl-ACP → NADP + 11-methyl-3-hydroxy-dodecanoyl-ACP in the cytosol. 11-methyl-3-oxo-dodecanoyl-ACP:NADP+ oxidoreductase (EC 1.1.1.0), no gene assigned.
- 11-methyl-3-hydroxy-dodecanoyl-ACP → H2O + 11-methyl-trans-dodec-2-enoyl-ACP in the cytosol. 11-methyl-3-hydroxy-dodecanoyl-ACP hydro-lyase (EC 4.2.1.0), no gene assigned.
- NADH + H+ + 11-methyl-trans-dodec-2-enoyl-ACP → NAD + 11-methyl-dodecanoyl-ACP in the cytosol. 11-methyl-trans-dodec-2-enoyl-ACP:NAD+ oxidoreductase (A-specific) (EC 1.3.1.0), encoded by 1599__SBML_DOTHSBML_DOT__peg_._936.
- Malonyl-acyl-carrierprotein- + 11-methyl-dodecanoyl-ACP → CO2 + ACP + 13-methyl-3-oxo-tetra-decanoyl-ACP in the cytosol. 11-methyl-dodecanoyl-ACP:malonyl-[acyl-carrier-protein] C-acyltransferase (decarboxylating) (EC 2.3.1.0), encoded by 1599__SBML_DOTHSBML_DOT__peg_._926 and 1599__SBML_DOTHSBML_DOT__peg_._930.
- NADPH + H+ + 13-methyl-3-oxo-tetra-decanoyl-ACP → NADP + 13-methyl-3-hydroxy-tetra-decanoyl-ACP in the cytosol. 13-methyl-3-oxo-tetra-decanoyl-ACP:NADP+ oxidoreductase (EC 1.1.1.0), no gene assigned.
- 13-methyl-3-hydroxy-tetra-decanoyl-ACP → H2O + 13-methyl-trans-tetra-dec-2-enoyl-ACP in the cytosol. 13-methyl-3-hydroxy-tetra-decanoyl-ACP hydro-lyase (EC 4.2.1.0), no gene assigned.
- NADH + H+ + 13-methyl-trans-tetra-dec-2-enoyl-ACP → NAD + 13-methyl-tetra-decanoyl-ACP in the cytosol. 13-methyl-trans-tetra-dec-2-enoyl-ACP:NAD+ oxidoreductase (A-specific) (EC 1.3.1.0), encoded by 1599__SBML_DOTHSBML_DOT__peg_._936.
- Malonyl-acyl-carrierprotein- + 13-methyl-tetra-decanoyl-ACP → CO2 + ACP + 15-methyl-3-oxo-hexa-decanoyl-ACP in the cytosol. 13-methyl-tetra-decanoyl-ACP:malonyl-[acyl-carrier-protein] C-acyltransferase (decarboxylating) (EC 2.3.1.0), encoded by 1599__SBML_DOTHSBML_DOT__peg_._926 and 1599__SBML_DOTHSBML_DOT__peg_._930.
- NADPH + H+ + 15-methyl-3-oxo-hexa-decanoyl-ACP → NADP + 15-methyl-3-hydroxy-hexa-decanoyl-ACP in the cytosol. 15-methyl-3-oxo-hexa-decanoyl-ACP:NADP+ oxidoreductase (EC 1.1.1.0), no gene assigned.
- 15-methyl-3-hydroxy-hexa-decanoyl-ACP → H2O + 15-methyl-trans-hexa-dec-2-enoyl-ACP in the cytosol. 15-methyl-3-hydroxy-hexa-decanoyl-ACP hydro-lyase (EC 4.2.1.0), no gene assigned.
- NADH + H+ + 15-methyl-trans-hexa-dec-2-enoyl-ACP → NAD + 15-methyl-hexa-decanoyl-ACP in the cytosol. 15-methyl-trans-hexa-dec-2-enoyl-ACP:NAD+ oxidoreductase (A-specific) (EC 1.3.1.0), encoded by 1599__SBML_DOTHSBML_DOT__peg_._936.
- NADPH + H+ + 4-methyl-3-oxo-hexanoyl-ACP → NADP + 4-methyl-3-hydroxy-hexanoyl-ACP in the cytosol. 4-methyl-3-oxo-hexanoyl-ACP:NADP+ oxidoreductase (EC 1.1.1.0), no gene assigned.
- 4-methyl-3-hydroxy-hexanoyl-ACP → H2O + 4-methyl-trans-hex-2-enoyl-ACP in the cytosol. 4-methyl-3-hydroxy-hexanoyl-ACP hydro-lyase (EC 4.2.1.0), no gene assigned.
- NADH + H+ + 4-methyl-trans-hex-2-enoyl-ACP → NAD + 4-methyl-hexanoyl-ACP in the cytosol. 4-methyl-trans-hex-2-enoyl-ACP:NAD+ oxidoreductase (A-specific) (EC 1.3.1.0), encoded by 1599__SBML_DOTHSBML_DOT__peg_._936.
- Malonyl-acyl-carrierprotein- + 4-methyl-hexanoyl-ACP → CO2 + ACP + 6-methyl-3-oxo-octanoyl-ACP in the cytosol. 4-methyl-hexanoyl-ACP:malonyl-[acyl-carrier-protein] C-acyltransferase (decarboxylating) (EC 2.3.1.0), encoded by 1599__SBML_DOTHSBML_DOT__peg_._926 and 1599__SBML_DOTHSBML_DOT__peg_._930.
- NADPH + H+ + 6-methyl-3-oxo-octanoyl-ACP → NADP + 6-methyl-3-hydroxy-octanoyl-ACP in the cytosol. 6-methyl-3-oxo-octanoyl-ACP:NADP+ oxidoreductase (EC 1.1.1.0), no gene assigned.
- 6-methyl-3-hydroxy-octanoyl-ACP → H2O + 6-methyl-trans-oct-2-enoyl-ACP in the cytosol. 6-methyl-3-hydroxy-octanoyl-ACP hydro-lyase (EC 4.2.1.0), no gene assigned.
- NADH + H+ + 6-methyl-trans-oct-2-enoyl-ACP → NAD + 6-methyl-octanoyl-ACP in the cytosol. 6-methyl-trans-oct-2-enoyl-ACP:NAD+ oxidoreductase (A-specific) (EC 1.3.1.0), encoded by 1599__SBML_DOTHSBML_DOT__peg_._936.
- Malonyl-acyl-carrierprotein- + 6-methyl-octanoyl-ACP → CO2 + ACP + 8-methyl-3-oxo-decanoyl-ACP in the cytosol. 6-methyl-octanoyl-ACP:malonyl-[acyl-carrier-protein] C-acyltransferase (decarboxylating) (EC 2.3.1.0), encoded by 1599__SBML_DOTHSBML_DOT__peg_._926 and 1599__SBML_DOTHSBML_DOT__peg_._930.
- NADPH + H+ + 8-methyl-3-oxo-decanoyl-ACP → NADP + 8-methyl-3-hydroxy-decanoyl-ACP in the cytosol. 8-methyl-3-oxo-decanoyl-ACP:NADP+ oxidoreductase (EC 1.1.1.0), no gene assigned.
- 8-methyl-3-hydroxy-decanoyl-ACP → H2O + 8-methyl-trans-dec-2-enoyl-ACP in the cytosol. 8-methyl-3-hydroxy-decanoyl-ACP hydro-lyase (EC 4.2.1.0), no gene assigned.
- NADH + H+ + 8-methyl-trans-dec-2-enoyl-ACP → NAD + 8-methyl-decanoyl-ACP in the cytosol. 8-methyl-trans-dec-2-enoyl-ACP:NAD+ oxidoreductase (A-specific) (EC 1.3.1.0), encoded by 1599__SBML_DOTHSBML_DOT__peg_._936.